Sulfur relay system - Clostridium acetobutylicum DSM 1731
KEGG pathway cae04122
Organism: Clostridium acetobutylicum DSM 1731 (Prokaryotes > Bacteria > Clostridia > Clostridium)
Projected from a reference pathway through KEGG orthologs, so not all of it need apply to this organism.
Class: Genetic Information Processing > Folding, sorting and degradation

Ubiquitin and ubiquitin-like proteins (Ubls) are signalling messengers that control many cellular functions, such as cell proliferation, apoptosis, and DNA repair. It is suggested that Ub-protein modification evolved from prokaryotic sulfurtransfer systems. Molybdenum cofactor (Moco) and thiamin are sulfur-containing cofactors whose biosynthesis includes a key sulfur transfer step that uses unique sulfur carrier proteins, MoaD and ThiS. Ubiquitin, MoaD, and ThiS are all structurally related proteins whose C-termini are activated through adenylation by homologous E1-like enzymes. s2T biosynthesis may share similar chemistry with Moco and thiamin synthesis. In Saccharomyces cerevisiae, Urm1 and Uba4 function as part of a ubl protein conjugation system, though they have sequence homology to bacterial sulfur-transfer enzymes and the ability to function in sulfur transfer.

Interactions and regulation (reference wiring, genes placed by orthology):
- nifS/SMB_G2267 [iscS] activates thiI.
- thiI binds ygdL.
- SMB_G2960 [thiS] activates ygdL.

Genes:
- SMB_G2267: cysteine desulfurase/cysteine sulfinate desulfinase [K04487; EC 2.8.1.7]
- nifS (SMB_G3008): NifS family cysteine desulfurase [K04487; EC 2.8.1.7]
- mnmA (SMB_G2266): tRNA-specific 2-thiouridylase MnmA [K00566; EC 2.8.1.13]
- moaA (SMB_G2025): molybdenum cofactor biosynthesis protein MoaA [K03639; EC 4.1.99.22]
- moaC (SMB_G2024): molybdenum cofactor biosynthesis protein MoaC [K03637; EC 4.6.1.17]
- SMB_G0289: molybdopterin biosynthesis protein [K03831; EC 2.7.7.75]
- moaB (SMB_G2054): molybdopterin biosynthesis protein MoaB [K03831; EC 2.7.7.75]
- thiI (SMB_G3007): thiamine biosynthesis protein ThiI [K03151; EC 2.8.1.4]
- SMB_G2960: hypothetical protein [K03154]
- ygdL (SMB_G2959): thiamine biosynthesis protein ThiF [K03148; EC 2.7.7.73]
